Phenylalanine, tyrosine and tryptophan biosynthesis in Staphylococcus aureus subsp. aureus 71193
Subsystem of Path2Models BMID000000142609, a genome-scale metabolic model of Staphylococcus aureus subsp. aureus 71193. It holds 29 reactions and 19 genes.
The model assigns no subsystems; reactions are grouped by the KEGG pathway of their KEGG reaction, so a group may be only a fragment of its pathway. Arrows are two-way because the pipeline did not curate directions.

1. L-serine hydro-lyase [adding 1-C-(indol-3-yl)glycerol 3-phosphate; L-tryptophan and glyceraldehyde-3-phosphate-forming] (MNXR5139_i), EC 4.2.1.20
   H2O + D-glyceraldehyde 3-phosphate + L-tryptophan zwitterion <=> L-serine + (1S,2R)-1-C-(indol-3-yl)glycerol 3-phosphate(2-)  (intracellular)
   Genes: ST398NM01_1373 or ST398NM01_1374

2. (1S,2R)-1-C-(indol-3-yl)glycerol 3-phosphate D-glyceraldehyde-3-phosphate-lyase (MNXR5141_i), EC 4.1.2.8, 4.2.1.20
   indole + D-glyceraldehyde 3-phosphate <=> (1S,2R)-1-C-(indol-3-yl)glycerol 3-phosphate(2-)  (intracellular)
   Genes: ST398NM01_1374

3. 1-(2-Carboxyphenylamino)-1-deoxy-D-ribulose-5-phosphate carboxy-lyase(cyclizing) (MNXR3091_i), EC 4.1.1.48
   H(+) + 1-(2-carboxylatophenylamino)-1-deoxy-D-ribulose 5-phosphate(3-) <=> CO(2) + H2O + (1S,2R)-1-C-(indol-3-yl)glycerol 3-phosphate(2-)  (intracellular)
   Genes: ST398NM01_1371

4. prephenate hydro-lyase (decarboxylating; phenylpyruvate-forming) (MNXR4404_i), EC 1.3.1.12, 4.2.1.51, 4.2.1.91
   H(+) + prephenate <=> CO(2) + H2O + keto-phenylpyruvate  (intracellular)
   Genes: ST398NM01_2010

5. L-arogenate hydro-lyase (decarboxylating; L-phenylalanine-forming) (MNXR8552_i), EC 4.2.1.51, 4.2.1.91
   H(+) + L-arogenate(1-) <=> CO(2) + H2O + L-phenylalanine  (intracellular)
   Genes: ST398NM01_2010

6. Prephenate:NAD+ oxidoreductase(decarboxylating) (MNXR4402_i), EC 1.3.1.12, 1.3.1.43, 1.3.1.52
   prephenate + NAD(+) <=> NADH(2-) + CO(2) + 3-(4-hydroxyphenyl)pyruvate  (intracellular)
   Genes: ST398NM01_1366

7. L-tyrosine:2-oxoglutarate aminotransferase (MNXR32524_i), EC 2.6.1.1, 2.6.1.5, 2.6.1.57, 2.6.1.9
   2-oxoglutarate + L-tyrosine zwitterion <=> 3-(4-hydroxyphenyl)pyruvate + L-glutamate  (intracellular)
   Genes: ST398NM01_0801 or ST398NM01_2728

8. Prephenate:NADP+ oxidoreductase(decarboxylating) (MNXR4403_i), EC 1.3.1.13, 1.3.1.43
   CO(2) + 3-(4-hydroxyphenyl)pyruvate + NADPH <=> NADP(+) + prephenate  (intracellular)
   Genes: ST398NM01_1366

9. Shikimate:NADP+ 3-oxidoreductase (MNXR55917_i), EC 1.1.1.25, 1.1.1.282
   H(+) + NADPH + 3-Dehydroshikimate <=> NADP(+) + shikimate  (intracellular)
   Genes: ST398NM01_1661

10. ATP:shikimate 3-phosphotransferase (MNXR4842_i), EC 2.7.1.71
   H(+) + 3-phosphoshikimate + ADP <=> ATP + shikimate  (intracellular)
   Genes: ST398NM01_1603

11. Shikimate:pyrroloquinoline-quinone 3-oxidoreductase (MNXR59365_i), EC 1.1.5.8, 1.1.99.25
   3-Dehydroshikimate + pyrroloquinoline quinol(3-) <=> pyrroloquinoline quinone + shikimate  (intracellular)
   Genes: ST398NM01_1661

12. shikimate:NAD+ 3-oxidoreductase (MNXR56274_i), EC 1.1.1.-, 1.1.1.25, 1.1.1.282
   H(+) + NADH(2-) + 3-Dehydroshikimate <=> shikimate + NAD(+)  (intracellular)
   Genes: ST398NM01_1661

13. L-phenylalanine:NAD+ oxidoreductase (deaminating) (MNXR7121_i), EC 1.4.1.20, 1.4.1.9
   H2O + NAD(+) + L-phenylalanine <=> H(+) + NADH(2-) + NH4(+) + keto-phenylpyruvate  (intracellular)
   Genes: ST398NM01_0801 or ST398NM01_2728

14. chorismate pyruvate-lyase (amino-accepting; anthranilate-forming) (MNXR729_i), EC 4.1.3.27
   H(+) + anthranilate + H2O + pyruvate <=> NH4(+) + chorismate(2-)  (intracellular)
   Genes: ST398NM01_1368 or ST398NM01_1369

15. 5-O-(1-Carboxyvinyl)-3-phosphoshikimate phosphate-lyase (chorismate-forming) (MNXR1160_i), EC 4.2.3.5
   chorismate(2-) + phosphate <=> 5-O-(1-carboxylatovinyl)-3-phosphonatoshikimate  (intracellular)
   Genes: ST398NM01_1466

16. Phosphoenolpyruvate:3-phosphoshikimate 5-O-(1-carboxyvinyl)-transferase (MNXR4464_i), EC 2.5.1.19
   3-phosphoshikimate + phosphoenolpyruvate <=> 5-O-(1-carboxylatovinyl)-3-phosphonatoshikimate + phosphate  (intracellular)
   Genes: ST398NM01_1464

17. Chorismate pyruvate-lyase (amino-accepting) (MNXR32743_i), EC 4.1.3.27
   H(+) + anthranilate + pyruvate + L-glutamate <=> chorismate(2-) + L-glutamine zwitterion  (intracellular)
   Genes: ST398NM01_1368 or ST398NM01_1369

18. Chorismate pyruvatemutase (MNXR1159_i), EC 5.4.99.5
   chorismate(2-) <=> prephenate  (intracellular)
   Genes: ST398NM01_1706 or ST398NM01_1790

19. L-Phenylalanine:oxygen oxidoreductase (deaminating) (MNXR10200_i), EC 1.4.3.2
   H2O + dioxygen + L-phenylalanine <=> NH4(+) + keto-phenylpyruvate + hydrogen peroxide  (intracellular)
   Genes: ST398NM01_0801 or ST398NM01_2728

20. L-Tyrosine:oxygen oxidoreductase (deaminating) (MNXR14134_i), EC 1.4.3.2
   H(+) + H2O + dioxygen + L-tyrosine zwitterion <=> H(+) + NH4(+) + 3-(4-hydroxyphenyl)pyruvate + hydrogen peroxide  (intracellular)
   Genes: ST398NM01_0801 or ST398NM01_2728

21. L-tyrosine:pyruvate aminotransferase (MNXR18726_i), EC 2.6.1.58
   pyruvate + L-tyrosine zwitterion <=> 3-(4-hydroxyphenyl)pyruvate + L-alanine zwitterion  (intracellular)
   Genes: ST398NM01_0801 or ST398NM01_2728

22. L-phenylalanine:pyruvate aminotransferase (MNXR8072_i), EC 2.6.1.58
   pyruvate + L-phenylalanine <=> keto-phenylpyruvate + L-alanine zwitterion  (intracellular)
   Genes: ST398NM01_0801 or ST398NM01_2728

23. L-Phenylalanine:2-oxoglutarate aminotransferase (MNXR32168_i), EC 2.6.1.1, 2.6.1.24, 2.6.1.42, 2.6.1.5, 2.6.1.57, 2.6.1.58, 2.6.1.60, 2.6.1.7, 2.6.1.9
   2-oxoglutarate + L-phenylalanine <=> keto-phenylpyruvate + L-glutamate  (intracellular)
   Genes: ST398NM01_0801 or ST398NM01_2728

24. L-serine hydro-lyase (adding indole; L-tryptophan-forming) (MNXR5140_i), EC 4.2.1.122, 4.2.1.20
   H2O + L-tryptophan zwitterion <=> indole + L-serine  (intracellular)
   Genes: ST398NM01_1373 or ST398NM01_1374

25. Phosphoenolpyruvate:D-erythrose-4-phosphate C-(1-carboxyvinyl)transferase (phosphate hydrolysing, 2-carboxy-2-oxoethyl-forming) (MNXR1486_i), EC 2.5.1.54, 4.1.2.15
   H2O + D-erythrose 4-phosphate(2-) + phosphoenolpyruvate <=> 7-phospho-2-dehydro-3-deoxy-D-arabino-heptonate + phosphate  (intracellular)
   Genes: ST398NM01_1790

26. 2-Dehydro-3-deoxy-D-arabino-heptonate 7-phosphate phosphate-lyase (cyclyzing) (MNXR1594_i), EC 4.2.3.4, 4.6.1.3
   (-)-3-dehydroquinate + phosphate <=> 7-phospho-2-dehydro-3-deoxy-D-arabino-heptonate  (intracellular)
   Genes: ST398NM01_1465

27. N-(5-Phospho-D-ribosyl)anthranilate:pyrophosphate phosphoribosyl-transferase (MNXR55047_i), EC 2.4.2.18
   anthranilate + 5-phosphoribosyl diphosphate <=> diphosphate(3-) + N-(5-phosphonato-beta-D-ribosyl)anthranilate  (intracellular)
   Genes: ST398NM01_1370

28. N-(5-Phospho-beta-D-ribosyl)anthranilate ketol-isomerase (MNXR4422_i), EC 5.3.1.24
   N-(5-phosphonato-beta-D-ribosyl)anthranilate <=> 1-(2-carboxylatophenylamino)-1-deoxy-D-ribulose 5-phosphate(3-)  (intracellular)
   Genes: ST398NM01_1372

29. 3-Dehydroquinate hydro-lyase (MNXR55233_i), EC 4.2.1.10
   H2O + 3-Dehydroshikimate <=> (-)-3-dehydroquinate  (intracellular)
   Genes: ST398NM01_0883